Inositol phosphate metabolism in Staphylococcus aureus HI049
Subsystem of AGORA2 Staphylococcus aureus HI049, a genome-scale metabolic model of Staphylococcus aureus HI049, version 2.01. It holds 3 reactions and 1 gene.

reaction | equation | compartment | EC | gene rule | PMID
MI1PP: Myo-Inositol 1-Phosphatase | H2O + 1D-myo-inositol 1-phosphate(2-) => myo-inositol + phosphate | cytosol | 3.1.3.25 | SUQ_RS06860 | -
MI3PP: Myo-Inositol 3-Phosphatase | H2O + 1D-myo-inositol 3-phosphate(2-) => myo-inositol + phosphate | cytosol | 3.1.3.25 | SUQ_RS06860 | -
MI4PP: Myo-Inositol 4-Phosphatase | H2O + 1D-myo-inositol 4-phosphate(2-) => myo-inositol + phosphate | cytosol | 3.1.3.25 | SUQ_RS06860 | -